StreptococcusAgalactiae.mdl (vicru93/Community-scale-metabolic-modelling-in-AD): One carbon pool by folate
Organism: an organism or community that the file does not name
10 reactions and 12 genes.
The model file names no subsystems; reactions are grouped by the subsystem or pathway that their identifiers have in BiGG, VMH, KEGG or MetaCyc, so a group may be only a fragment of its pathway.

1. 5-methyltetrahydrofolate:NADP+ oxidoreductase (rxn00910_c0), EC 1.5.1.20
   NADP + 5-Methyltetrahydrofolate <-> NADPH + H+ + 5-10-Methylenetetrahydrofolate  (cytosol)
   Genes: REF_Streptococcus_agalactiae_RAST.CDS.1895

2. 5,10-methylenetetrahydrofolate:NADP+ oxidoreductase (rxn00907_c0), EC 1.5.1.5
   NADP + 5-10-Methylenetetrahydrofolate <-> NADPH + 5-10-Methenyltetrahydrofolate  (cytosol)
   Genes: REF_Streptococcus_agalactiae_RAST.CDS.490

3. 5,10-Methenyltetrahydrofolate 5-hydrolase(decyclizing) (rxn01211_c0), EC 3.5.4.9
   H2O + 5-10-Methenyltetrahydrofolate <-> H+ + 10-Formyltetrahydrofolate  (cytosol)
   Genes: REF_Streptococcus_agalactiae_RAST.CDS.490

4. rxn03005 (rxn03005_c0), EC 2.1.2.2
   2 H+ + Tetrahydrofolate + N-Formyl-GAR <-> H2O + 5-10-Methenyltetrahydrofolate + GAR  (cytosol)
   Genes: REF_Streptococcus_agalactiae_RAST.CDS.28_mRNA and REF_Streptococcus_agalactiae_RAST.CDS.28

5. S-Aminomethyldihydrolipoylprotein:(6S)-tetrahydrofolate aminomethyltransferase (ammonia-forming) (rxn01652_c0), EC 2.1.2.10
   H2O + 5-10-Methenyltetrahydrofolate <-> H+ + 5-Formyltetrahydrofolate  (cytosol)
   Genes: REF_Streptococcus_agalactiae_RAST.CDS.1058_mRNA and REF_Streptococcus_agalactiae_RAST.CDS.1058

6. 5-Formyltetrahydrofolate cyclo-ligase (ADP-forming) (rxn01653_c0), EC 6.3.3.2
   ATP + 5-Formyltetrahydrofolate -> ADP + Phosphate + 5-10-Methenyltetrahydrofolate  (cytosol)
   Genes: REF_Streptococcus_agalactiae_RAST.CDS.393_mRNA and REF_Streptococcus_agalactiae_RAST.CDS.393

7. 5-methyltetrahydrofolate:NAD+ oxidoreductase (rxn04954_c0), EC 1.5.1.20
   NAD + 5-Methyltetrahydrofolate <-> NADH + H+ + 5-10-Methylenetetrahydrofolate  (cytosol)
   Genes: REF_Streptococcus_agalactiae_RAST.CDS.1895

8. Formate:tetrahydrofolate ligase (ADP-forming) (rxn00690_c0), EC 6.3.4.3
   ATP + Formate + Tetrahydrofolate -> ADP + Phosphate + 10-Formyltetrahydrofolate  (cytosol)
   Genes: REF_Streptococcus_agalactiae_RAST.CDS.1041_mRNA and REF_Streptococcus_agalactiae_RAST.CDS.1041

9. 5,6,7,8-Tetrahydrofolate:NADP+ oxidoreductase (rxn00686_c0), EC 1.5.1.3
   NADP + Tetrahydrofolate <-> NADPH + H+ + Dihydrofolate  (cytosol)
   Genes: REF_Streptococcus_agalactiae_RAST.CDS.1253 and REF_Streptococcus_agalactiae_RAST.CDS.1253_mRNA

10. Dihydrofolate:NADP+ oxidoreductase (rxn01602_c0), EC 1.5.1.3
   NADP + Dihydrofolate <-> NADPH + H+ + Folate  (cytosol)
   Genes: REF_Streptococcus_agalactiae_RAST.CDS.1253 and REF_Streptococcus_agalactiae_RAST.CDS.1253_mRNA

Genes: REF_Streptococcus_agalactiae_RAST.CDS.1895, REF_Streptococcus_agalactiae_RAST.CDS.490, REF_Streptococcus_agalactiae_RAST.CDS.393_mRNA, REF_Streptococcus_agalactiae_RAST.CDS.393, REF_Streptococcus_agalactiae_RAST.CDS.1041_mRNA, REF_Streptococcus_agalactiae_RAST.CDS.1041, REF_Streptococcus_agalactiae_RAST.CDS.28_mRNA, REF_Streptococcus_agalactiae_RAST.CDS.28, REF_Streptococcus_agalactiae_RAST.CDS.1058_mRNA, REF_Streptococcus_agalactiae_RAST.CDS.1058, REF_Streptococcus_agalactiae_RAST.CDS.1253, REF_Streptococcus_agalactiae_RAST.CDS.1253_mRNA